One subsystem of GCF_964251825.1 (pascalaldo/bigg_models_data), a genome-scale metabolic model of an organism or community that the file does not name: 13 reactions.
The model file names no subsystems; reactions are grouped by the subsystem or pathway that their identifiers have in BiGG, VMH, KEGG or MetaCyc, so a group may be only a fragment of its pathway.

1. Co transport via diffusion (extracellular to periplasm)
   Carbon monoxide [extracellular space] <-> Carbon monoxide [periplasm]
   Genes: none (spontaneous)
   MetaNetX MNXR96863

Boundary reactions, extracellular space, both ways: (2R,4S)-2-methyl-2,3,3,4-tetrahydroxytetrahydrofuran; Beta alanylL alanine; Beta alanyl beta alanine; Beta alanylL glycine; Beta alanylL leucine; Beta Alaninamide; L-Carnosine; Guanine.

Boundary reactions, periplasm, both ways: Flavin adenine dinucleotide oxidized; FMN C17H19N4O9P; 3 Hydroxy 4Z decenic acid; 3 Hydroxydodecanoic acid.

Subsystem: Transport, Outer Membrane